One subsystem of AGORA2 Escherichia coli KTE136, a genome-scale metabolic model of Escherichia coli KTE136, version 2.01: 30 reactions and 43 genes.

reaction | equation | compartment | EC | gene rule | PMID
5-dehydro-D-gluconate reductase | 5-Dehydro-D-gluconate + H+ + NADPH <=> D-gluconate + NADP+ | cytosol | 1.1.1.69 | - | -
Gluconate dehydratase | D-gluconate => 2-Dehydro-3-deoxy-D-gluconate + H2O | cytosol | 4.2.1.39 | WP_001598642.1 | -
gluconokinase | ATP + D-gluconate => 6-Phospho-D-gluconate + ADP + H+ | cytosol | 2.7.1.12 | (WP_000108330.1 or A1YO_RS03335) or (A1YO_RS03335 or WP_000108330.1) | -
6-phosphogluconate dehydratase | 6-Phospho-D-gluconate => 2-Dehydro-3-deoxy-D-gluconate 6-phosphate + H2O | cytosol | 4.2.1.12 | 1182719.3.2254_2.peg | -
2-dehydro-3-deoxy-phosphogluconate aldolase | 2-Dehydro-3-deoxy-D-gluconate 6-phosphate => Glyceraldehyde 3-phosphate + Pyruvate | cytosol | 4.1.2.14 | - | -
2-Deoxy-D-ribose-5-phosphate acetaldehyde-lyase | 2-deoxy-D-ribose 5-phosphate(2-) <=> Acetaldehyde + Glyceraldehyde 3-phosphate | cytosol | 4.1.2.4 | A1YO_RS19580 | -
Transaldolase | Glyceraldehyde 3-phosphate + Sedoheptulose 7-phosphate <=> D-Erythrose 4-phosphate + D-Fructose 6-phosphate | cytosol | 2.2.1.2 | 1182719.3.2852_41.peg or 1182719.3.474_41.peg | -
Sedoheptulose 1,7-bisphosphate D-glyceraldehyde-3-phosphate-lyase | Sedoheptulose 1,7-bisphosphate <=> Dihydroxyacetone phosphate + D-Erythrose 4-phosphate | cytosol | 4.1.2.13 | A1YO_RS05905 or A1YO_RS09720 | -
Transketolase | D-Erythrose 4-phosphate + D-xylulose 5-phosphate(2-) <=> D-Fructose 6-phosphate + Glyceraldehyde 3-phosphate | cytosol | 2.2.1.1 | 1182719.3.2853_42.peg or 1182719.3.3327_42.peg | -
D-xylulose-5-phosphate:thiamin diphosphate glycolaldehydetransferase | H+ + Thiamine diphosphate + D-xylulose 5-phosphate(2-) <=> alpha,beta-Dihydroxyethyl-ThDP + Glyceraldehyde 3-phosphate | cytosol | - | WP_000006806.1 | -
Transketolase | alpha-D-Ribose 5-phosphate + D-xylulose 5-phosphate(2-) <=> Glyceraldehyde 3-phosphate + Sedoheptulose 7-phosphate | cytosol | 2.2.1.1 | 1182719.3.2853_42.peg or 1182719.3.3327_42.peg | -
ATPSedoheptulose 7-phosphate 1-phosphotransferase | ATP + Sedoheptulose 7-phosphate => ADP + H+ + Sedoheptulose 1,7-bisphosphate | cytosol | 2.7.1.11 | A1YO_RS00495 | -
Phosphogluconate Dehydrogenase | 6-Phospho-D-gluconate + NADP+ => CO2 + NADPH + D-ribulose 5-phosphate(2-) | cytosol | 1.1.1.351, 1.1.1.44 | 1182719.3.2450_18.peg | -
Ribulose 5-Phosphate 3-Epimerase | D-ribulose 5-phosphate(2-) <=> D-xylulose 5-phosphate(2-) | cytosol | 5.1.3.1 | (A1YO_RS03605 or WP_000816280.1) or (A1YO_RS09995 or WP_001471776.1) | -
Ribose-5-Phosphate Isomerase | alpha-D-Ribose 5-phosphate <=> D-ribulose 5-phosphate(2-) | cytosol | 5.3.1.6 | 1182719.3.97_40.peg | -
Deoxyribokinase | ATP + 2-deoxy-D-ribose => 2-deoxy-D-ribose 5-phosphate(2-) + ADP + H+ | cytosol | 2.7.1.15 | A1YO_RS20045 or WP_001300603.1 or A1YO_RS05270 or A1YO_RS01515 or WP_000621656.1 or WP_000350265.1 | -
2-Deoxy-D-Ribose 1-Phosphate 1, 5-Phosphomutase Ec:5.4.2.7 | 2-Deoxy-D-ribose 1-phosphate <=> 2-deoxy-D-ribose 5-phosphate(2-) | cytosol | 5.4.2.7 | (WP_000090592.1 or WP_000816471.1 or A1YO_RS19570) or A1YO_RS20870 | -
glucose 6-phosphate dehydrogenase | D-Glucose 6-phosphate + NADP+ => 6-phospho-D-glucono-1,5-lactone + H+ + NADPH | cytosol | - | WP_000301727.1 or A1YO_RS10915 | -
6-Phosphogluconolactonase | 6-phospho-D-glucono-1,5-lactone + H2O => 6-Phospho-D-gluconate + H+ | cytosol | 3.1.1.31 | 1182719.3.1165_32.peg | -
Glucose dehydrogenase (ubiquinone-8 as acceptor), periplasmatic | D-glucose [periplasm] + H2O [periplasm] + Ubiquinone-8 [cytosol] => D-gluconate [periplasm] + H+ [periplasm] + Ubiquinol-8 [cytosol] | several | - | - | -
beta-D-Glucose:quinone 1-oxoreductase (menaquinone) | beta D-glucose + Menaquinone 8 <=> Gluconolactone + Menaquinol 8 | cytosol | - | 1182719.3.588_17.peg | -
beta-D-Glucose:quinone 1-oxoreductase (ubiquinone), irreversible | beta D-glucose + Ubiquinone-8 => Gluconolactone + Ubiquinol-8 | cytosol | - | 1182719.3.588_17.peg | -
ATP:Sedoheptulose 1-Phosphotransferase | Sedoheptulose + ATP <=> Sedoheptulose 1-phosphate + ADP + H+ | cytosol | 2.7.1.3 | A1YO_RS00190 | -
L-idonate 5-dehydrogenase | 5-Dehydro-D-gluconate + H+ + NADH <=> L-Idonate + NAD+ | cytosol | 1.1.1.264 | - | -
Phosphopentomutase | alpha-D-Ribose 1-phosphate <=> alpha-D-Ribose 5-phosphate | cytosol | 5.4.2.-, 5.4.2.2, 5.4.2.7 | (A1YO_RS19570 or WP_000816471.1 or WP_000090592.1) or (A1YO_RS13220 or WP_000775799.1) or A1YO_RS20870 | -
Phosphoribosylpyrophosphate Synthetase | ATP + alpha-D-Ribose 5-phosphate <=> AMP + H+ + 5-Phospho-alpha-D-ribose 1-diphosphate | cytosol | 2.7.6.1 | WP_001298109.1 or A1YO_RS13755 | -
Ribokinase | ATP + D-ribose => ADP + H+ + alpha-D-Ribose 5-phosphate | cytosol | 2.7.1.15 | WP_001300603.1 or A1YO_RS05270 or A1YO_RS20045 or WP_000350265.1 or A1YO_RS01515 or WP_000621656.1 | -
D-Ribulokinase | ATP + D-ribulose => ADP + H+ + D-ribulose 5-phosphate(2-) | cytosol | 2.7.1.47 | (A1YO_RS19180 or WP_000951795.1) or (WP_001195590.1 or A1YO_RS09685) | -
L-ribulokinase (L-ribulose) | ATP + L-Ribulose => ADP + H+ + L-Ribulose 5-phosphate | cytosol | 2.7.1.16 | A1YO_RS19180 or WP_000951795.1 | -
Xylulokinase | ATP + D-xylulose => ADP + H+ + D-xylulose 5-phosphate(2-) | cytosol | 2.7.1.17 | A1YO_RS02715 | -

Subsystem: Pentose phosphate pathway